One subsystem of LIHC (SysBioChalmers/EnzymeConstrained_humanModels), a genome-scale metabolic model of Homo sapiens: 40 reactions and 85 genes.

1. HMR_3905, EC 1.1.1.1, 1.1.1.71
   ethanol + NAD+ -> acetaldehyde + H+ + NADH  (cytosol)
   Genes: ADHFE1 or ADH6 or PTGR3 or ADH1A or ADH7 or ADH1B or ADH5 or ADH4 or ADH1C
   Evidence: PMID 10868354, 12491384, 12818203, 14674758, 15289102, 15299346, 15327949, 15682493, 15713978

2. HMR_4283, EC 1.2.1.5
   acetaldehyde + H2O + NADP+ -> acetate + 2 H+ + NADPH  (cytosol)
   Genes: ALDH3B1 or ALDH3A1 or ALDH3B2 or ALDH1A3
   Evidence: PMID 16411662, 2060039, 7779080, 8155713, 8605195, 9228057

3. HMR_4097, EC 6.2.1.1
   acetate + ATP + CoA -> acetyl-CoA + AMP + PPi  (cytosol)
   Genes: ACSS2
   Evidence: PMID 10843999, 11150295, 2884217, 4737256, 5995

4. HMR_4133, EC 6.2.1.1
   acetate + ATP + H+ -> acetyl adenylate + PPi  (cytosol)
   Genes: ACSS2
   Evidence: PMID 10843999, 14086739, 238571, 2901103

5. HMR_4108, EC 6.2.1.1
   acetyl adenylate + CoA -> acetyl-CoA + AMP + H+  (cytosol)
   Genes: ACSS2
   Evidence: PMID 10843999, 14086739, 238571, 2901103

6. HMR_3907, EC 1.1.1.2
   ethanol + NADP+ -> acetaldehyde + H+ + NADPH  (cytosol)
   Genes: AKR1A1

7. HMR_4137, EC 1.2.4.1, 2.3.1.12, 1.8.1.4, 1.2.1.51
   CoA + NAD+ + pyruvate -> acetyl-CoA + CO2 + NADH  (mitochondria)
   Genes: DLD and PDHX and PDHA1 and DLAT and PDHA2 and PDHB
   Evidence: PMID 11079566, 2643922, 8548923

8. HMR_4281, EC 1.1.1.27
   H+ + NADH + pyruvate <-> L-lactate + NAD+  (peroxisome)
   Genes: LDHB or LDHA or UEVLD or LDHC or LDHAL6A or LDHAL6B
   Evidence: PMID 12042361, 17045662, 7449128, 9927705

9. HMR_8357, EC 1.2.1.3
   acetaldehyde + H2O + NAD+ -> acetate + 2 H+ + NADH  (mitochondria)
   Genes: ALDH3A2 or ALDH2 or ALDH1B1 or ALDH9A1 or ALDH7A1

10. HMR_4099, EC 6.2.1.1
   acetate + ATP + CoA -> acetyl-CoA + AMP + PPi  (mitochondria)
   Genes: ACSS3 or ACSS1
   Evidence: PMID 10843999, 11150295, 2884217, 4737256, 5995

11. HMR_4360, EC 1.2.1.49
   H2O + methylglyoxal + NADP+ -> 2 H+ + NADPH + pyruvate  (cytosol)
   Genes: PTGR3
   Evidence: PMID 20958, 4383524, 4391087, 6014, 7107625, 7107626, 7144586, 7763257, 7993370

12. HMR_4388, EC 1.1.1.27
   H+ + NADH + pyruvate <-> L-lactate + NAD+  (cytosol)
   Genes: LDHB or LDHA or UEVLD or LDHC or LDHAL6A or LDHAL6B
   Evidence: PMID 12042361, 17045662, 7449128, 9927705

13. HMR_4363, EC 4.2.1.11
   2-phospho-D-glycerate <-> H2O + PEP  (cytosol)
   Genes: ENO1 or ENO3 or ENO2
   Evidence: PMID 3536714, 7357031

14. HMR_4358, EC 2.7.1.40
   ADP + H+ + PEP -> ATP + pyruvate  (cytosol)
   Genes: PKM or TMEM54 or PKLR or HCN3 or ENSG00000262785 or ENSG00000263324
   Evidence: PMID 1009117, 7154942

15. HMR_4365, EC 5.4.2.11
   2-phospho-D-glycerate <-> 3-phospho-D-glycerate  (cytosol)
   Genes: PGAM2 or PGAM1 or BPGM or PGAM4
   Evidence: PMID 2840859, 6322090, 9688259

16. HMR_4368, EC 2.7.2.3
   1,3-bisphospho-D-glycerate + ADP <-> 3-phospho-D-glycerate + ATP  (cytosol)
   Genes: CRISP3 or PGK1 or MIA3 or PGK2
   Evidence: PMID 367367, 4203909

17. HMR_4370, EC 3.6.1.7
   1,3-bisphospho-D-glycerate + H2O -> 3-phospho-D-glycerate + H+ + Pi  (cytosol)
   Genes: ACYP1 or ACYP2

18. HMR_4371, EC 5.4.2.1, 5.4.2.4
   1,3-bisphospho-D-glycerate -> 2,3-bisphospho-D-glycerate + H+  (cytosol)
   Genes: PGAM2 or PGAM1 or BPGM or PGAM4

19. HMR_4372, EC 3.1.3.13
   2,3-bisphospho-D-glycerate + H2O -> 3-phospho-D-glycerate + Pi  (cytosol)
   Genes: BPGM

20. HMR_4373, EC 1.2.1.12
   1,3-bisphospho-D-glycerate + H+ + NADH <-> GAP + NAD+ + Pi  (cytosol)
   Genes: GAPDHS or GAPDH
   Evidence: PMID 12027953, 14993695, 3370218, 7144574

21. HMR_4375, EC 4.1.2.13
   DHAP + GAP <-> fructose-1,6-bisphosphate  (cytosol)
   Genes: ALDOC or ALDOB or ALDOA or LOC112694756
   Evidence: PMID 10641038, 10797566, 12417303, 12676688, 1392515, 2752067

22. HMR_4377, EC 3.1.3.11
   fructose-1,6-bisphosphate + H2O -> fructose-6-phosphate + Pi  (cytosol)
   Genes: FBP2 or FBP1
   Evidence: PMID 15295071, 214743, 3032541

23. HMR_4379, EC 2.7.1.11
   ATP + fructose-6-phosphate -> ADP + fructose-1,6-bisphosphate + H+  (cytosol)
   Genes: PFKP or PFKL or PFKM
   Evidence: PMID 12049998, 5667967

24. HMR_4301, EC 2.7.1.11
   fructose-6-phosphate + UTP -> fructose-1,6-bisphosphate + H+ + UDP  (cytosol)
   Genes: PFKP or PFKL or PFKM or CFAP410
   Evidence: PMID 11945275, 4276999

25. HMR_4381, EC 5.3.1.9
   fructose-6-phosphate <-> glucose-6-phosphate  (cytosol)
   Genes: GPI or ENSG00000282019
   Evidence: PMID 2272676, 2843500

26. HMR_4396, EC 5.4.2.2, 5.4.2.5, 5.4.2.6, 5.2.2.2
   glucose-1-phosphate <-> glucose-6-phosphate  (cytosol)
   Genes: PGM1 or PGM5 or PGM2
   Evidence: PMID 600270

27. Alpha-D-Glucose 6-Phosphate Ketol-Isomerase, EC 5.3.1.9
   beta-D-glucose-6-phosphate <-> glucose-6-phosphate  (cytosol)
   Genes: GPI or ENSG00000282019

28. Beta-D-Glucose 6-Phosphate Ketol-Isomerase, EC 5.3.1.9
   beta-D-glucose-6-phosphate <-> fructose-6-phosphate  (cytosol)
   Genes: GPI or ENSG00000282019

29. HMR_4391, EC 5.3.1.1
   DHAP <-> GAP  (cytosol)
   Genes: TPI1
   Evidence: PMID 1168838, 15262334, 15522269, 1959537, 2339591

30. HMR_4521, EC 3.1.3.9
   glucose-6-phosphate + H2O -> glucose + Pi  (endoplasmic reticulum)
   Genes: G6PC1 or G6PC3 or G6PC2 or ENSG00000278373
   Evidence: PMID 12101013, 12485600, 1662952, 6291517, 6321405, 6935637

31. HMR_6410, EC 1.2.4.1
   H+ + lipoamide + pyruvate -> CO2 + S-acetyldihydrolipoamide  (mitochondria)
   Genes: (PDHA1 and PDHB) or (PDHA2 and PDHB)
   Evidence: PMID 18032470, 2323578, 2748588

32. HMR_6412, EC 2.3.1.12
   CoA + S-acetyldihydrolipoamide -> acetyl-CoA + dihydrolipoamide  (mitochondria)
   Genes: (DLD and PDHA1 and DLAT and PDHB) or (DLD and DLAT and PDHA2 and PDHB)
   Evidence: PMID 12108679, 14741190

33. HMR_7745, EC 5.1.3.3
   beta-D-glucose <-> glucose  (cytosol)
   Genes: GALM

34. HMR_4394, EC 2.7.1.1, 2.7.1.2, 2.7.1.147
   ATP + glucose -> ADP + glucose-6-phosphate + H+  (cytosol)
   Genes: GCK or HKDC1 or HK1 or ADPGK or HK2 or HK3
   Evidence: PMID 16906315, 7061426, 7150652, 8717435

35. HMR_7746, EC 2.7.1.1, 2.7.1.2
   ATP + beta-D-glucose -> ADP + beta-D-glucose-6-phosphate + H+  (cytosol)
   Genes: GCK or HKDC1 or HK1 or HK2 or HK3

36. HMR_7747, EC 2.7.1.147
   ADP + beta-D-glucose -> AMP + beta-D-glucose-6-phosphate + H+  (cytosol)
   Genes: ADPGK

37. HMR_8360, EC 1.11.1.6
   ethanol + H2O2 -> acetaldehyde + 2 H2O  (peroxisome)
   Genes: CAT

38. HMR_8757
   ethanol + H+ + NADPH + O2 -> acetaldehyde + 2 H2O + NADP+  (cytosol)
   Genes: CYP2E1

39. Glycerol-3-Phosphate Dehydrogenase (FAD), Mitochondrial, EC 1.1.99.5
   FAD [mitochondria] + sn-glycerol-3-phosphate [cytosol] -> DHAP [cytosol] + FADH2 [mitochondria]
   Genes: GPD2
   Evidence: PMID 11385633, 8549872

40. HMR_4355, EC 4.1.2.13
   DHAP + erythrose-4-phosphate -> sedoheptulose-1,7-bisphosphate  (cytosol)
   Genes: ALDOC or ALDOB or ALDOA or LOC112694756
   Evidence: PMID 10214945, 2198022, 4052378, 4084320, 6952783

Subsystem: Glycolysis / Gluconeogenesis